NAD Metabolism in Prevotella maculosa DSM 19339 JCM 15638
Subsystem of EMBL GEMs Prevotella maculosa DSM 19339 JCM 15638, a genome-scale metabolic model of Prevotella maculosa DSM 19339 JCM 15638. It holds 6 reactions and 6 genes.
The model file names no subsystems; reactions are grouped by the subsystem or pathway that their identifiers have in BiGG, VMH, KEGG or MetaCyc, so a group may be only a fragment of its pathway.

1. Nicotinate-mononucleotide adenylyltransferase (NADS2), EC 6.3.5.1
   ATP + Deamino-NAD+ + L-Glutamine + H2O => AMP + L-Glutamate + H+ + NAD+ + Diphosphate  (cytosol)
   Genes: WP_019968258.1

2. Nicotinamide ribonucleotide phosphohydrolase (NMNHYD), EC 3.1.3.5
   H2O + NMN => Phosphate + N Ribosylnicotinamide C11H15N2O5  (cytosol)
   Genes: WP_019966850.1 or WP_019967854.1 or WP_025829934.1

3. Purine nucleoside phosphorylase (PNP), EC 2.4.2.1
   Phosphate + N Ribosylnicotinamide C11H15N2O5 <=> H+ + Nicotinamide + Alpha-D-Ribose 1-phosphate  (cytosol)
   Genes: WP_019968226.1 or WP_081622257.1

4. Nucleotide phosphatase (NP1), EC 2.4.2.1
   H+ + Nicotinate + Alpha-D-Ribose 1-phosphate => Phosphate + Nicotinate D-ribonucleoside  (cytosol)
   Genes: WP_081622257.1

5. Nicotinate D-ribonucleotide synthase (ATP) (NICRNS), EC 2.7.1.173
   ATP + Nicotinate D-ribonucleoside => ADP + H+ + Nicotinate D-ribonucleotide  (cytosol)
   Genes: WP_019967854.1 or WP_025829934.1

6. 5'-nucleotidase (NT5C), EC 3.1.3.5
   H2O + Nicotinate D-ribonucleotide => Phosphate + Nicotinate D-ribonucleoside  (cytosol)
   Genes: WP_019966850.1